Citric Acid Cycle in an organism or community that the file does not name
Subsystem of GCF_020709335.1 (pascalaldo/bigg_models_data), a genome-scale metabolic model of an organism or community that the file does not name. It holds 7 reactions and 6 genes.
The model file names no subsystems; reactions are grouped by the subsystem or pathway that their identifiers have in BiGG, VMH, KEGG or MetaCyc, so a group may be only a fragment of its pathway.

1. Fumarase, EC 4.2.1.2
   Fumarate + H2O <-> L-Malate  (cytosol)
   Genes: CLOINNGCF_020709335_18270

2. Malate dehydrogenase, EC 1.1.1.299, 1.1.1.37
   L-Malate + NAD+ <-> H+ + NADH + Oxaloacetate  (cytosol)
   Genes: CLOINNGCF_020709335_08285

3. Citrate synthase, EC 2.3.3.1, 2.3.3.16, 2.3.3.3
   Acetyl-CoA + H2O + Oxaloacetate -> Citrate + CoA + H+  (cytosol)
   Genes: CLOINNGCF_020709335_08820 or CLOINNGCF_020709335_10770

4. Aconitate hydratase, EC 4.2.1.3
   Citrate <-> Isocitrate  (cytosol)
   Genes: CLOINNGCF_020709335_08815

5. Aconitase (half-reaction B, Isocitrate hydro-lyase), EC 4.2.1.3
   Cis-Aconitate + H2O <-> Isocitrate  (cytosol)
   Genes: CLOINNGCF_020709335_08815

6. Isocitrate dehydrogenase (NADP), EC 1.1.1.42
   Isocitrate + NADP+ <-> 2-Oxoglutarate + CO2 + NADPH  (cytosol)
   Genes: CLOINNGCF_020709335_08825

7. Aconitase (half-reaction A, Citrate hydro-lyase), EC 4.2.1.3
   Citrate <-> Cis-Aconitate + H2O  (cytosol)
   Genes: CLOINNGCF_020709335_08815

Genes: CLOINNGCF_020709335_08815, CLOINNGCF_020709335_08820, CLOINNGCF_020709335_10770, CLOINNGCF_020709335_18270, CLOINNGCF_020709335_08825, CLOINNGCF_020709335_08285